A KEGG organism pathway
Organism: Chitinophaga oryzae (Prokaryotes > Bacteria > Bacteroidota > Chitinophaga) (part 4 of 8)
Projected from a reference pathway through KEGG orthologs, so not all of it need apply to this organism.

Reaction sequence 50 (genes listed for only part of it):
4) UDP-2,3-bis(3-hydroxytetradecanoyl)glucosamine <=> Lipid X. UDP-2,3-bis(3-hydroxytetradecanoyl)glucosamine + H2O <=> UMP + Lipid X (R04549, EC 3.6.1.54). Catalysed by UDP-2,3-diacylglucosamine hydrolase: HF329_26845.
5) UDP-2,3-bis(3-hydroxytetradecanoyl)glucosamine + Lipid X <=> Lipid A disaccharide. UDP-2,3-bis(3-hydroxytetradecanoyl)glucosamine + Lipid X <=> UDP + Lipid A disaccharide (R04606, EC 2.4.1.182). Catalysed by lipid-A-disaccharide synthase: lpxB (HF329_29590).
6) Lipid A disaccharide <=> 2,3,2'3'-Tetrakis(3-hydroxytetradecanoyl)-D-glucosaminyl-1,6-beta-D-glucosamine 1,4'-bisphosphate. ATP + Lipid A disaccharide <=> ADP + 2,3,2'3'-Tetrakis(3-hydroxytetradecanoyl)-D-glucosaminyl-1,6-beta-D-glucosamine 1,4'-bisphosphate (R04657, EC 2.7.1.130). Catalysed by tetraacyldisaccharide 4'-kinase: lpxK (HF329_06770).
7) 2,3,2'3'-Tetrakis(3-hydroxytetradecanoyl)-D-glucosaminyl-1,6-beta-D-glucosamine 1,4'-bisphosphate <=> 3-Deoxy-D-manno-octulosonyl-lipid IV(A). 2,3,2'3'-Tetrakis(3-hydroxytetradecanoyl)-D-glucosaminyl-1,6-beta-D-glucosamine 1,4'-bisphosphate + CMP-3-deoxy-D-manno-octulosonate <=> 3-Deoxy-D-manno-octulosonyl-lipid IV(A) + CMP (R04658, EC 2.4.99.12). Catalysed by 3-deoxy-D-manno-octulosonic-acid transferase: HF329_21540.
8) 3-Deoxy-D-manno-octulosonyl-lipid IV(A) <=> KDO2-lipid IVA. 3-Deoxy-D-manno-octulosonyl-lipid IV(A) + CMP-3-deoxy-D-manno-octulosonate <=> KDO2-lipid IVA + CMP (R05074, EC 2.4.99.13). Catalysed by 3-deoxy-D-manno-octulosonic-acid transferase: HF329_21540.
9) KDO2-lipid IVA <=> Lauroyl-KDO2-lipid IV(A). Dodecanoyl-[acyl-carrier protein] + KDO2-lipid IVA <=> Lauroyl-KDO2-lipid IV(A) + Acyl-carrier protein (R05146, EC 2.3.1.241). Catalysed by Kdo2-lipid IVA lauroyltransferase/acyltransferase: HF329_14445, HF329_21825, HF329_24240.
10) Lauroyl-KDO2-lipid IV(A) <=> KDO2-lipid A. Reaction R05075. No gene is listed for this step.

Reaction sequence 51 (genes listed for only part of it):
1) L-Aspartate <=> 4-Phospho-L-aspartate. Reaction R00480 (HF329_02660, HF329_20410, thrA), as in step 1 of reaction sequence 12.
2) 4-Phospho-L-aspartate <=> L-Aspartate 4-semialdehyde. Reaction R02291 (HF329_26440), as in step 2 of reaction sequence 12.
3) L-Aspartate 4-semialdehyde <=> (2S,4S)-4-Hydroxy-2,3,4,5-tetrahydrodipicolinate. Reaction R10147 (HF329_03690, HF329_31210), as in step 3 of reaction sequence 12.
4) (2S,4S)-4-Hydroxy-2,3,4,5-tetrahydrodipicolinate <=> 2,3,4,5-Tetrahydrodipicolinate. Reaction R04198 (dapB), as in step 4 of reaction sequence 12. Alternatively: Reaction R04199 (dapB), as in step 4 of reaction sequence 12.
5) 2,3,4,5-Tetrahydrodipicolinate <=> N-Succinyl-2-L-amino-6-oxoheptanedioate. Succinyl-CoA + 2,3,4,5-Tetrahydrodipicolinate + H2O <=> CoA + N-Succinyl-2-L-amino-6-oxoheptanedioate (R04365, EC 2.3.1.117). Catalysed by 2,3,4,5-tetrahydropyridine-2,6-dicarboxylate N-succinyltransferase: HF329_00875.
6) N-Succinyl-2-L-amino-6-oxoheptanedioate <=> N-Succinyl-LL-2,6-diaminoheptanedioate. N-Succinyl-LL-2,6-diaminoheptanedioate + 2-Oxoglutarate <=> N-Succinyl-2-L-amino-6-oxoheptanedioate + L-Glutamate (R04475, EC 2.6.1.17). Catalysed by acetylornithine/N-succinyldiaminopimelate aminotransferase: HF329_31695.
7) N-Succinyl-LL-2,6-diaminoheptanedioate <=> LL-2,6-Diaminoheptanedioate. Reaction R02734. No gene is listed for this step.
8) LL-2,6-Diaminoheptanedioate <=> meso-2,6-Diaminoheptanedioate. Reaction R02735 (HF329_13710), as in step 6 of reaction sequence 12.
9) meso-2,6-Diaminoheptanedioate <=> L-Lysine. Reaction R00451 (lysA), as in step 7 of reaction sequence 12.

Reaction sequence 52 (genes listed for only part of it):
1) L-Aspartate <=> 4-Phospho-L-aspartate. Reaction R00480 (HF329_02660, HF329_20410, thrA), as in step 1 of reaction sequence 12.
2) 4-Phospho-L-aspartate <=> L-Aspartate 4-semialdehyde. Reaction R02291 (HF329_26440), as in step 2 of reaction sequence 12.
3) L-Aspartate 4-semialdehyde <=> L-Homoserine. Reaction R01773 (HF329_31835, thrA), as in step 3 of reaction sequence 16. Alternatively: Reaction R01775 (HF329_31835, thrA), as in step 3 of reaction sequence 16.
4) L-Homoserine <=> O-Succinyl-L-homoserine. Succinyl-CoA + L-Homoserine <=> CoA + O-Succinyl-L-homoserine (R01777, EC 2.3.1.46). Catalysed by homoserine O-acetyltransferase/O-succinyltransferase: metX (HF329_07065).
5) O-Succinyl-L-homoserine <=> L-Cystathionine. Reaction R03260. No gene is listed for this step.
6) From the product of step 3: L-Homoserine <=> O-Phospho-L-homoserine. Reaction R01771 (HF329_02525), as in step 4 of reaction sequence 16.
7) O-Phospho-L-homoserine <=> L-Cystathionine. Reaction R13363. No gene is listed for this step.
8) L-Cystathionine <=> L-Homocysteine. L-Cystathionine + H2O <=> L-Homocysteine + Ammonia + Pyruvate (R01286, EC 4.4.1.13). Catalysed by cysteine-S-conjugate beta-lyase: HF329_04065, HF329_12435, HF329_26700.
9) L-Homocysteine <=> L-Methionine. 5-Methyltetrahydrofolate + L-Homocysteine <=> Tetrahydrofolate + L-Methionine (R00946, EC 2.1.1.13). Catalysed by 5-methyltetrahydrofolate--homocysteine methyltransferase: HF329_24545, metH (HF329_24550). Alternatively: 5-Methyltetrahydropteroyltri-L-glutamate + L-Homocysteine <=> Tetrahydropteroyltri-L-glutamate + L-Methionine (R04405, EC 2.1.1.14). Catalysed by 5-methyltetrahydropteroyltriglutamate--homocysteine methyltransferase: metE (HF329_16785), metE (HF329_18820).

Reaction sequence 53 (genes listed for only part of it):
1) GTP <=> 2,5-Diamino-6-(5-phospho-D-ribosylamino)pyrimidin-4(3H)-one. GTP + 4 H2O <=> Formate + 2,5-Diamino-6-(5-phospho-D-ribosylamino)pyrimidin-4(3H)-one + 2 Orthophosphate (R00425, EC 3.5.4.25). Catalysed by 3,4-dihydroxy 2-butanone 4-phosphate synthase / GTP cyclohydrolase II: HF329_01020.
2) 2,5-Diamino-6-(5-phospho-D-ribosylamino)pyrimidin-4(3H)-one <=> 5-Amino-6-(5'-phosphoribosylamino)uracil. 2,5-Diamino-6-(5-phospho-D-ribosylamino)pyrimidin-4(3H)-one + H2O <=> 5-Amino-6-(5'-phosphoribosylamino)uracil + Ammonia (R03459, EC 3.5.4.26). Catalysed by diaminohydroxyphosphoribosylaminopyrimidine deaminase / 5-amino-6-(5-phosphoribosylamino)uracil reductase: ribD (HF329_18795).
3) 5-Amino-6-(5'-phosphoribosylamino)uracil <=> 5-Amino-6-(5'-phospho-D-ribitylamino)uracil. 5-Amino-6-(5'-phospho-D-ribitylamino)uracil + NADP+ <=> 5-Amino-6-(5'-phosphoribosylamino)uracil + NADPH + H+ (R03458, EC 1.1.1.193). Catalysed by diaminohydroxyphosphoribosylaminopyrimidine deaminase / 5-amino-6-(5-phosphoribosylamino)uracil reductase: ribD.
4) 5-Amino-6-(5'-phospho-D-ribitylamino)uracil <=> 5-Amino-6-(1-D-ribitylamino)uracil. Reaction R07280. No gene is listed for this step.
5) New starting compound: D-Ribulose 5-phosphate <=> L-3,4-Dihydroxybutan-2-one 4-phosphate. D-Ribulose 5-phosphate <=> L-3,4-Dihydroxybutan-2-one 4-phosphate + Formate (R07281, EC 4.1.99.12). Catalysed by 3,4-dihydroxy 2-butanone 4-phosphate synthase / GTP cyclohydrolase II: HF329_01020.
6) 5-Amino-6-(1-D-ribitylamino)uracil + L-3,4-Dihydroxybutan-2-one 4-phosphate <=> 6,7-Dimethyl-8-(D-ribityl)lumazine. 5-Amino-6-(1-D-ribitylamino)uracil + L-3,4-Dihydroxybutan-2-one 4-phosphate <=> 6,7-Dimethyl-8-(D-ribityl)lumazine + 2 H2O + Orthophosphate (R04457, EC 2.5.1.78). Catalysed by 6,7-dimethyl-8-ribityllumazine synthase: HF329_08070.
7) 6,7-Dimethyl-8-(D-ribityl)lumazine <=> Riboflavin. 2 6,7-Dimethyl-8-(D-ribityl)lumazine <=> Riboflavin + 5-Amino-6-(1-D-ribitylamino)uracil (R00066, EC 2.5.1.9). Catalysed by riboflavin synthase: HF329_20470.
8) Riboflavin <=> FMN. ATP + Riboflavin <=> ADP + FMN (R00549, EC 2.7.1.26). Catalysed by riboflavin kinase / FMN adenylyltransferase: HF329_19020.
9) FMN <=> FAD. ATP + FMN <=> Diphosphate + FAD (R00161, EC 2.7.7.2). Catalysed by riboflavin kinase / FMN adenylyltransferase: HF329_19020.

Reaction sequence 54 (genes listed for only part of it):
1) Malonyl-[acyl-carrier protein] <=> Malonyl-[acp] methyl ester. Reaction R09543. No gene is listed for this step.
2) Malonyl-[acp] methyl ester <=> 3-Ketoglutaryl-[acp] methyl ester. Malonyl-[acp] methyl ester + Malonyl-[acyl-carrier protein] <=> 3-Ketoglutaryl-[acp] methyl ester + CO2 + Acyl-carrier protein (R10115, EC 2.3.1.179, 2.3.1.41). Catalysed by 3-oxoacyl-[acyl-carrier-protein] synthase I: HF329_17995, HF329_19570, HF329_19595, HF329_19625, HF329_30505; 3-oxoacyl-[acyl-carrier-protein] synthase II: fabF.
3) 3-Ketoglutaryl-[acp] methyl ester <=> 3-Hydroxyglutaryl-[acp] methyl ester. 3-Ketoglutaryl-[acp] methyl ester + NADPH + H+ <=> 3-Hydroxyglutaryl-[acp] methyl ester + NADP+ (R10116, EC 1.1.1.100). Catalysed by 3-oxoacyl-[acyl-carrier protein] reductase: HF329_01880, HF329_15475, HF329_16545, fabG, HF329_21790.
4) 3-Hydroxyglutaryl-[acp] methyl ester <=> Enoylglutaryl-[acp] methyl ester. 3-Hydroxyglutaryl-[acp] methyl ester <=> Enoylglutaryl-[acp] methyl ester + H2O (R10117, EC 4.2.1.59). Catalysed by 3-hydroxyacyl-[acyl-carrier-protein] dehydratase: HF329_18000, HF329_19545.
5) Enoylglutaryl-[acp] methyl ester <=> Glutaryl-[acp] methyl ester. Enoylglutaryl-[acp] methyl ester + NADPH + H+ <=> Glutaryl-[acp] methyl ester + NADP+ (R10118, EC 1.3.1.10). Catalysed by enoyl-[acyl-carrier protein] reductase I: HF329_30380.
6) Glutaryl-[acp] methyl ester <=> 3-Ketopimeloyl-[acp] methyl ester. Glutaryl-[acp] methyl ester + Malonyl-[acyl-carrier protein] <=> 3-Ketopimeloyl-[acp] methyl ester + CO2 + Acyl-carrier protein (R10119, EC 2.3.1.179, 2.3.1.41). Catalysed by 3-oxoacyl-[acyl-carrier-protein] synthase I: HF329_17995, HF329_19570, HF329_19595, HF329_19625, HF329_30505; 3-oxoacyl-[acyl-carrier-protein] synthase II: fabF.
7) 3-Ketopimeloyl-[acp] methyl ester <=> 3-Hydroxypimeloyl-[acp] methyl ester. 3-Ketopimeloyl-[acp] methyl ester + NADPH + H+ <=> 3-Hydroxypimeloyl-[acp] methyl ester + NADP+ (R10120, EC 1.1.1.100). Catalysed by 3-oxoacyl-[acyl-carrier protein] reductase: HF329_01880, HF329_15475, HF329_16545, fabG, HF329_21790.
8) 3-Hydroxypimeloyl-[acp] methyl ester <=> Enoylpimeloyl-[acp] methyl ester. 3-Hydroxypimeloyl-[acp] methyl ester <=> Enoylpimeloyl-[acp] methyl ester + H2O (R10121, EC 4.2.1.59). Catalysed by 3-hydroxyacyl-[acyl-carrier-protein] dehydratase: HF329_18000, HF329_19545.
9) Enoylpimeloyl-[acp] methyl ester <=> Pimeloyl-[acyl-carrier protein] methyl ester. Enoylpimeloyl-[acp] methyl ester + NADPH + H+ <=> Pimeloyl-[acyl-carrier protein] methyl ester + NADP+ (R10122, EC 1.3.1.10). Catalysed by enoyl-[acyl-carrier protein] reductase I: HF329_30380.
10) Pimeloyl-[acyl-carrier protein] methyl ester <=> Pimeloyl-[acyl-carrier protein]. Reaction R09725. No gene is listed for this step.

Reaction sequence 55 (genes listed for only part of it):
1) L-Glutamyl-tRNA(Glu) <=> (S)-4-Amino-5-oxopentanoate. Reaction R04109 (hemA), as in step 2 of reaction sequence 7.
2) (S)-4-Amino-5-oxopentanoate <=> 5-Aminolevulinate. Reaction R02272 (HF329_03190, hemL, HF329_23610), as in step 3 of reaction sequence 7.
3) 5-Aminolevulinate <=> Porphobilinogen. Reaction R00036 (hemB), as in step 4 of reaction sequence 7.
4) Porphobilinogen <=> Hydroxymethylbilane. Reaction R00084 (hemC), as in step 5 of reaction sequence 7.
5) Hydroxymethylbilane <=> Uroporphyrinogen III. Reaction R03165 (HF329_18895, HF329_26735), as in step 6 of reaction sequence 7.
6) Uroporphyrinogen III <=> Coproporphyrinogen III. Reaction R03197 (hemE), as in step 7 of reaction sequence 7.
7) Coproporphyrinogen III <=> Coproporphyrin III. Coproporphyrinogen III + 3 Oxygen <=> Coproporphyrin III + 3 Hydrogen peroxide (R04178, EC 1.3.3.15). Catalysed by protoporphyrinogen/coproporphyrinogen III oxidase: hemG.
8) Coproporphyrin III <=> Fe-coproporphyrin III. Fe-coproporphyrin III + 2 H+ <=> Coproporphyrin III + Fe2+ (R11329, EC 4.99.1.9). Catalysed by protoporphyrin/coproporphyrin ferrochelatase: hemH.
9) Fe-coproporphyrin III <=> Heme. Reaction R11522. No gene is listed for this step.

Reaction sequence 56 (genes listed for only part of it):
1) L-Glutamyl-tRNA(Glu) <=> (S)-4-Amino-5-oxopentanoate. Reaction R04109 (hemA), as in step 2 of reaction sequence 7.
2) (S)-4-Amino-5-oxopentanoate <=> 5-Aminolevulinate. Reaction R02272 (HF329_03190, hemL, HF329_23610), as in step 3 of reaction sequence 7.
3) 5-Aminolevulinate <=> Porphobilinogen. Reaction R00036 (hemB), as in step 4 of reaction sequence 7.
4) Porphobilinogen <=> Hydroxymethylbilane. Reaction R00084 (hemC), as in step 5 of reaction sequence 7.
5) Hydroxymethylbilane <=> Uroporphyrinogen III. Reaction R03165 (HF329_18895, HF329_26735), as in step 6 of reaction sequence 7.
6) Uroporphyrinogen III <=> Precorrin 2. 2 S-Adenosyl-L-methionine + Uroporphyrinogen III <=> 2 S-Adenosyl-L-homocysteine + Precorrin 2 (R03194, EC 2.1.1.107). Catalysed by uroporphyrin-III C-methyltransferase: cobA (HF329_01830), cobA (HF329_31300).
7) Precorrin 2 <=> Sirohydrochlorin. Precorrin 2 + NAD+ <=> Sirohydrochlorin + NADH + H+ (R03947, EC 1.3.1.76). Catalysed by precorrin-2 dehydrogenase: HF329_31305.
8) Sirohydrochlorin <=> Siroheme. Reaction R02864. No gene is listed for this step.

Reaction sequence 57 (genes listed for only part of it):
1) Phenylacetic acid <=> Phenylacetyl-CoA. ATP + Phenylacetic acid + CoA <=> AMP + Diphosphate + Phenylacetyl-CoA (R02539, EC 6.2.1.30). Catalysed by phenylacetate-CoA ligase: HF329_19515.
2) Phenylacetyl-CoA <=> 2-(1,2-Epoxy-1,2-dihydrophenyl)acetyl-CoA. Phenylacetyl-CoA + Oxygen + NADPH + H+ <=> 2-(1,2-Epoxy-1,2-dihydrophenyl)acetyl-CoA + H2O + NADP+ (R09838, EC 1.14.13.149). Catalysed by ring-1,2-phenylacetyl-CoA epoxidase subunit PaaA: paaA (HF329_25165); ring-1,2-phenylacetyl-CoA epoxidase subunit PaaB: paaB (HF329_25160); ring-1,2-phenylacetyl-CoA epoxidase subunit PaaC: paaC (HF329_25155); ring-1,2-phenylacetyl-CoA epoxidase subunit PaaD: paaJ (HF329_25150); ring-1,2-phenylacetyl-CoA epoxidase subunit PaaE: HF329_27340.
3) 2-(1,2-Epoxy-1,2-dihydrophenyl)acetyl-CoA <=> 2-Oxepin-2(3H)-ylideneacetyl-CoA (R09837, EC 5.3.3.18). Catalysed by 2-(1,2-epoxy-1,2-dihydrophenyl)acetyl-CoA isomerase: HF329_26160.
4) 2-Oxepin-2(3H)-ylideneacetyl-CoA <=> 3-Oxo-5,6-dehydrosuberyl-CoA semialdehyde. Reaction R09836. No gene is listed for this step.
5) 3-Oxo-5,6-dehydrosuberyl-CoA semialdehyde <=> 3-Oxo-5,6-dehydrosuberyl-CoA. Reaction R09820. No gene is listed for this step.
6) 3-Oxo-5,6-dehydrosuberyl-CoA <=> 5-Carboxy-2-pentenoyl-CoA. 3-Oxo-5,6-dehydrosuberyl-CoA + CoA <=> 5-Carboxy-2-pentenoyl-CoA + Acetyl-CoA (R09839, EC 2.3.1.223). Catalysed by 2-(1,2-epoxy-1,2-dihydrophenyl)acetyl-CoA isomerase: HF329_26160.
7) 5-Carboxy-2-pentenoyl-CoA <=> (3S)-3-Hydroxyadipyl-CoA. 5-Carboxy-2-pentenoyl-CoA + H2O <=> (3S)-3-Hydroxyadipyl-CoA (R06942, EC 4.2.1.17). Catalysed by enoyl-CoA hydratase: HF329_16480.
8) (3S)-3-Hydroxyadipyl-CoA <=> 3-Oxoadipyl-CoA. (3S)-3-Hydroxyadipyl-CoA + NAD+ <=> 3-Oxoadipyl-CoA + NADH + H+ (R06941, EC 1.1.1.157). Catalysed by 3-hydroxybutyryl-CoA dehydrogenase: HF329_01730, HF329_18785, HF329_25595.
9) 3-Oxoadipyl-CoA <=> Succinyl-CoA. Succinyl-CoA + Acetyl-CoA <=> CoA + 3-Oxoadipyl-CoA (R00829, EC 2.3.1.16). Catalysed by acetyl-CoA acyltransferase: HF329_29370.

Reaction sequence 58 (genes listed for only part of it):
1) Glycine <=> L-Serine. 5,10-Methylenetetrahydrofolate + Glycine + H2O <=> Tetrahydrofolate + L-Serine (R00945, EC 2.1.2.1). Catalysed by glycine hydroxymethyltransferase: HF329_28505.
2) L-Serine <=> Hydroxypyruvate. Reaction R00588. No gene is listed for this step.
3) Hydroxypyruvate <=> D-Glycerate. D-Glycerate + NAD+ <=> Hydroxypyruvate + NADH + H+ (R01388, EC 1.1.1.26, 1.1.1.29). Catalysed by glyoxylate reductase: HF329_18480; glycerate dehydrogenase: HF329_20715.
4) D-Glycerate <=> 2-Phospho-D-glycerate. D-Glycerate + ATP <=> 2-Phospho-D-glycerate + ADP (R08572, EC 2.7.1.165). Catalysed by glycerate 2-kinase: HF329_21600.
5) 2-Phospho-D-glycerate <=> Phosphoenolpyruvate. Reaction R00658 (eno), as in step 9 of reaction sequence 9.
6) Phosphoenolpyruvate <=> Oxaloacetate. Reaction R00345 (HF329_21765), as in step 3 of reaction sequence 49.
7) Oxaloacetate <=> (S)-Malate. Reaction R00342 (mdh), as in step 10 of reaction sequence 2.
8) (S)-Malate <=> L-Malyl-CoA. Reaction R01256. No gene is listed for this step.
9) L-Malyl-CoA <=> Glyoxylate. Reaction R00473. No gene is listed for this step.
10) Glyoxylate <=> Glycine. Reaction R00588. No gene is listed for this step.

Reaction sequence 59 (genes listed for only part of it):
1) Sulfur-carrier protein <=> Adenylyl-[sulfur-carrier protein]. Reaction R07459. No gene is listed for this step.
2) Adenylyl-[sulfur-carrier protein] <=> Thiocarboxy-[sulfur-carrier protein]. Reaction R07461. No gene is listed for this step.
3) New starting compound: L-Tyrosine <=> Iminoglycine. L-Tyrosine + S-Adenosyl-L-methionine + Reduced acceptor <=> Iminoglycine + 4-Cresol + 5'-Deoxyadenosine + L-Methionine + Acceptor (R10246, EC 4.1.99.19). Catalysed by 2-iminoacetate synthase: thiH (HF329_25950).
4) 1-Deoxy-D-xylulose 5-phosphate + Iminoglycine + Thiocarboxy-[sulfur-carrier protein] <=> 2-[(2R,5Z)-2-Carboxy-4-methylthiazol-5(2H)-ylidene]ethyl phosphate. 1-Deoxy-D-xylulose 5-phosphate + Iminoglycine + Thiocarboxy-[sulfur-carrier protein] <=> 2-[(2R,5Z)-2-Carboxy-4-methylthiazol-5(2H)-ylidene]ethyl phosphate + Sulfur-carrier protein + 2 H2O (R10247, EC 2.8.1.10). Catalysed by thiazole synthase: HF329_25955.
5) 2-[(2R,5Z)-2-Carboxy-4-methylthiazol-5(2H)-ylidene]ethyl phosphate <=> 2-(2-Carboxy-4-methylthiazol-5-yl)ethyl phosphate. Reaction R09977. No gene is listed for this step.
6) New starting compound: Aminoimidazole ribotide <=> 4-Amino-2-methyl-5-(phosphooxymethyl)pyrimidine. Aminoimidazole ribotide + S-Adenosyl-L-methionine <=> 4-Amino-2-methyl-5-(phosphooxymethyl)pyrimidine + 5'-Deoxyadenosine + L-Methionine + Formate + CO (R03472, EC 4.1.99.17). Catalysed by phosphomethylpyrimidine synthase: thiC (HF329_25975).
7) 4-Amino-2-methyl-5-(phosphooxymethyl)pyrimidine <=> 4-Amino-5-hydroxymethyl-2-methylpyrimidine diphosphate. ATP + 4-Amino-2-methyl-5-(phosphooxymethyl)pyrimidine <=> ADP + 4-Amino-5-hydroxymethyl-2-methylpyrimidine diphosphate (R04509, EC 2.7.4.7). Catalysed by hydroxymethylpyrimidine/phosphomethylpyrimidine kinase: HF329_25965.
8) 4-Amino-5-hydroxymethyl-2-methylpyrimidine diphosphate + 2-(2-Carboxy-4-methylthiazol-5-yl)ethyl phosphate <=> Thiamin monophosphate. 4-Amino-5-hydroxymethyl-2-methylpyrimidine diphosphate + 2-(2-Carboxy-4-methylthiazol-5-yl)ethyl phosphate <=> Thiamin monophosphate + Diphosphate + CO2 (R10712, EC 2.5.1.3). Catalysed by thiamine-phosphate pyrophosphorylase: HF329_25960, HF329_25970.
9) Thiamin monophosphate <=> Thiamin diphosphate. ATP + Thiamin monophosphate <=> ADP + Thiamin diphosphate (R00617, EC 2.7.4.16). Catalysed by thiamine-monophosphate kinase: thiL (HF329_23910).

Reaction sequence 60:
1) L-Glutamine <=> Carbamoyl phosphate. 2 ATP + L-Glutamine + HCO3- + H2O <=> 2 ADP + Orthophosphate + L-Glutamate + Carbamoyl phosphate (R00575, EC 6.3.5.5). Catalysed by carbamoyl-phosphate synthase large subunit: carB (HF329_24350); carbamoyl-phosphate synthase small subunit: carA (HF329_20735).
2) Carbamoyl phosphate <=> N-Carbamoyl-L-aspartate. Carbamoyl phosphate + L-Aspartate <=> Orthophosphate + N-Carbamoyl-L-aspartate (R01397, EC 2.1.3.2). Catalysed by aspartate carbamoyltransferase catalytic subunit: HF329_07865.
3) N-Carbamoyl-L-aspartate <=> (S)-Dihydroorotate. (S)-Dihydroorotate + H2O <=> N-Carbamoyl-L-aspartate (R01993, EC 3.5.2.3). Catalysed by dihydroorotase: HF329_02910, HF329_29445.
4) (S)-Dihydroorotate <=> Orotate. (S)-Dihydroorotate + Quinone <=> Orotate + Hydroquinone (R01868, EC 1.3.5.2). Catalysed by dihydroorotate dehydrogenase: HF329_29025.
5) Orotate + 5-Phospho-alpha-D-ribose 1-diphosphate <=> Orotidine 5'-phosphate. Orotidine 5'-phosphate + Diphosphate <=> Orotate + 5-Phospho-alpha-D-ribose 1-diphosphate (R01870, EC 2.4.2.10). Catalysed by orotate phosphoribosyltransferase: HF329_16100.
6) Orotidine 5'-phosphate <=> UMP. Orotidine 5'-phosphate <=> UMP + CO2 (R00965, EC 4.1.1.23). Catalysed by orotidine-5'-phosphate decarboxylase: pyrF (HF329_18770).

Reaction sequence 61 (genes listed for only part of it):
1) L-Glutamate <=> N-Acetyl-L-glutamate. Reaction R00259. No gene is listed for this step.
2) N-Acetyl-L-glutamate <=> N-Acetyl-L-glutamate 5-phosphate. ATP + N-Acetyl-L-glutamate <=> ADP + N-Acetyl-L-glutamate 5-phosphate (R02649, EC 2.7.2.8). Catalysed by acetylglutamate kinase: argB (HF329_31705).
3) N-Acetyl-L-glutamate 5-phosphate <=> N-Acetyl-L-glutamate 5-semialdehyde. N-Acetyl-L-glutamate 5-semialdehyde + Orthophosphate + NADP+ <=> N-Acetyl-L-glutamate 5-phosphate + NADPH + H+ (R03443, EC 1.2.1.38). Catalysed by N-acetyl-gamma-glutamyl-phosphate reductase: HF329_31690.
4) N-Acetyl-L-glutamate 5-semialdehyde <=> N-Acetylornithine. N-Acetylornithine + 2-Oxoglutarate <=> N-Acetyl-L-glutamate 5-semialdehyde + L-Glutamate (R02283, EC 2.6.1.11). Catalysed by acetylornithine/N-succinyldiaminopimelate aminotransferase: HF329_31695.
5) N-Acetylornithine + Carbamoyl phosphate <=> N-Acetyl-L-citrulline. Reaction R07245. No gene is listed for this step.
6) N-Acetyl-L-citrulline <=> L-Citrulline. N-Acetyl-L-citrulline + H2O <=> Acetate + L-Citrulline (R09107, EC 3.5.1.16). Catalysed by acetylornithine deacetylase: HF329_31710.
7) L-Citrulline + L-Aspartate <=> N-(L-Arginino)succinate. Reaction R01954 (argG), as in step 2 of reaction sequence 45.
8) N-(L-Arginino)succinate <=> L-Arginine + Fumarate. Reaction R01086 (argH), as in step 3 of reaction sequence 45.

Reaction sequence 62 (genes listed for only part of it):
1) GTP <=> Formamidopyrimidine nucleoside triphosphate. Reaction R00428 (folE), as in step 1 of reaction sequence 3.
2) Formamidopyrimidine nucleoside triphosphate <=> 2,5-Diaminopyrimidine nucleoside triphosphate. Reaction R05046 (folE), as in step 2 of reaction sequence 3.
3) 2,5-Diaminopyrimidine nucleoside triphosphate <=> 2,5-Diamino-6-(5'-triphosphoryl-3',4'-trihydroxy-2'-oxopentyl)-amino-4-oxopyrimidine. Reaction R05048 (folE), as in step 3 of reaction sequence 3.
4) 2,5-Diamino-6-(5'-triphosphoryl-3',4'-trihydroxy-2'-oxopentyl)-amino-4-oxopyrimidine <=> 7,8-Dihydroneopterin 3'-triphosphate. Reaction R04639 (folE), as in step 4 of reaction sequence 3.
5) 7,8-Dihydroneopterin 3'-triphosphate <=> 6-Carboxy-5,6,7,8-tetrahydropterin. 7,8-Dihydroneopterin 3'-triphosphate + H2O <=> 6-Carboxy-5,6,7,8-tetrahydropterin + Acetaldehyde + Triphosphate (R09959, EC 4.1.2.50). Catalysed by 6-pyruvoyltetrahydropterin/6-carboxytetrahydropterin synthase: HF329_17330, HF329_30010.
6) 6-Carboxy-5,6,7,8-tetrahydropterin <=> 7-Carboxy-7-carbaguanine. 6-Carboxy-5,6,7,8-tetrahydropterin <=> 7-Carboxy-7-carbaguanine + Ammonia (R10002, EC 4.3.99.3). Catalysed by 7-carboxy-7-deazaguanine synthase: HF329_30150.
7) 7-Carboxy-7-carbaguanine <=> 7-Cyano-7-carbaguanine. Reaction R09978. No gene is listed for this step.
8) 7-Cyano-7-carbaguanine <=> 7-Aminomethyl-7-carbaguanine. Reaction R07605. No gene is listed for this step.

Reaction sequence 63 (genes listed for only part of it):
1) Phosphoenolpyruvate + D-Erythrose 4-phosphate <=> 2-Dehydro-3-deoxy-D-arabino-heptonate 7-phosphate. Reaction R01826. No gene is listed for this step.
2) 2-Dehydro-3-deoxy-D-arabino-heptonate 7-phosphate <=> 3-Dehydroquinate. 2-Dehydro-3-deoxy-D-arabino-heptonate 7-phosphate <=> 3-Dehydroquinate + Orthophosphate (R03083, EC 4.2.3.4). Catalysed by 3-dehydroquinate synthase: aroB (HF329_19205), HF329_28905.
3) 3-Dehydroquinate <=> 3-Dehydroshikimate. 3-Dehydroquinate <=> 3-Dehydroshikimate + H2O (R03084, EC 4.2.1.10). Catalysed by 3-dehydroquinate dehydratase II: aroQ (HF329_00055).
4) 3-Dehydroshikimate <=> Shikimate. Reaction R02413. No gene is listed for this step.
5) Shikimate <=> Shikimate 3-phosphate. ATP + Shikimate <=> ADP + Shikimate 3-phosphate (R02412, EC 2.7.1.71). Catalysed by shikimate kinase: HF329_16325.
6) Shikimate 3-phosphate <=> 5-O-(1-Carboxyvinyl)-3-phosphoshikimate. Phosphoenolpyruvate + Shikimate 3-phosphate <=> Orthophosphate + 5-O-(1-Carboxyvinyl)-3-phosphoshikimate (R03460, EC 2.5.1.19). Catalysed by 3-phosphoshikimate 1-carboxyvinyltransferase: aroA (HF329_19200).
7) 5-O-(1-Carboxyvinyl)-3-phosphoshikimate <=> Chorismate. 5-O-(1-Carboxyvinyl)-3-phosphoshikimate <=> Chorismate + Orthophosphate (R01714, EC 4.2.3.5). Catalysed by chorismate synthase: HF329_19195.

Reaction sequence 64 (genes listed for only part of it):
1) UDP <=> dUDP. Reaction R02018 (HF329_27365, HF329_32065, HF329_32070), as in step 7 of reaction sequence 13.
2) dUDP <=> dUTP. Reaction R02331 (HF329_07985), as in step 8 of reaction sequence 13.
3) dUTP <=> dUMP. dUTP + H2O <=> dUMP + Diphosphate (R02100, EC 3.6.1.23). Catalysed by dUTP diphosphatase: dut (HF329_23030).
4) dUMP <=> dTMP. dUMP + 5,10-Methylenetetrahydrofolate <=> Dihydrofolate + dTMP (R02101, EC 2.1.1.45). Catalysed by thymidylate synthase: HF329_32635.
5) dTMP <=> dTDP. Reaction R02094. No gene is listed for this step.
6) dTDP <=> dTTP. ATP + dTDP <=> ADP + dTTP (R02093, EC 2.7.4.6). Catalysed by nucleoside-diphosphate kinase: HF329_07985.

Reaction sequence 65 (genes listed for only part of it):
1) L-Tryptophan <=> L-Formylkynurenine. L-Tryptophan + Oxygen <=> L-Formylkynurenine (R00678, EC 1.13.11.11). Catalysed by tryptophan 2,3-dioxygenase: HF329_24005.
2) L-Formylkynurenine <=> L-Kynurenine. Reaction R01959. No gene is listed for this step.
3) L-Kynurenine <=> 3-Hydroxy-L-kynurenine. Reaction R01960. No gene is listed for this step.
4) 3-Hydroxy-L-kynurenine <=> 3-Hydroxyanthranilate. 3-Hydroxy-L-kynurenine + H2O <=> 3-Hydroxyanthranilate + L-Alanine (R02668, EC 3.7.1.3). Catalysed by kynureninase: kynU (HF329_23135).
5) 3-Hydroxyanthranilate <=> 2-Amino-3-carboxymuconate semialdehyde. Reaction R02665. No gene is listed for this step.
6) 2-Amino-3-carboxymuconate semialdehyde <=> Quinolinate. Quinolinate + H2O <=> 2-Amino-3-carboxymuconate semialdehyde (R04293). Non-enzymatic.
7) Quinolinate <=> Nicotinate D-ribonucleotide. Reaction R03348 (nadC), as in step 3 of reaction sequence 20.
8) Nicotinate D-ribonucleotide <=> Deamino-NAD+. Reaction R03005 (HF329_25145, HF329_26050), as in step 4 of reaction sequence 20.
9) Deamino-NAD+ <=> NAD+. Reaction R00257 (HF329_28100), as in step 5 of reaction sequence 20.

Reaction sequence 66 (genes listed for only part of it):
1) Chorismate <=> 3-[(1-Carboxyvinyl)oxy]benzoate. Chorismate <=> 3-[(1-Carboxyvinyl)oxy]benzoate + H2O (R10666, EC 4.2.1.151). Catalysed by chorismate dehydratase: HF329_08760.
2) 3-[(1-Carboxyvinyl)oxy]benzoate <=> 6-Amino-6-deoxyfutalosine. S-Adenosyl-L-methionine + 3-[(1-Carboxyvinyl)oxy]benzoate + H2O <=> 6-Amino-6-deoxyfutalosine + L-Methionine + HCO3- (R10667, EC 2.5.1.120). Catalysed by aminodeoxyfutalosine synthase: mqnE (HF329_13800).
3) 6-Amino-6-deoxyfutalosine <=> Futalosine. Reaction R10695. No gene is listed for this step.
4) Futalosine <=> Dehypoxanthine futalosine. Futalosine + H2O <=> Dehypoxanthine futalosine + Hypoxanthine (R08587, EC 3.2.2.26). Catalysed by futalosine hydrolase: mqnB (HF329_30005).
5) Dehypoxanthine futalosine <=> Cyclic dehypoxanthine futalosine. Dehypoxanthine futalosine + S-Adenosyl-L-methionine <=> Cyclic dehypoxanthine futalosine + 5'-Deoxyadenosine + L-Methionine (R08588, EC 1.21.98.1). Catalysed by cyclic dehypoxanthinyl futalosine synthase: mqnC (HF329_25540).
6) Cyclic dehypoxanthine futalosine <=> 1,4-Dihydroxy-6-naphthoate. Cyclic dehypoxanthine futalosine <=> 1,4-Dihydroxy-6-naphthoate + Glycerone (R08589, EC 4.1.99.29). Catalysed by 5,8-dihydroxy-2-naphthoate synthase: HF329_30000.

Reaction sequence 67 (genes listed for only part of it):
1) D-Glucuronate <=> D-Fructuronate (R01482, EC 5.3.1.12). Catalysed by glucuronate isomerase: uxaC.
2) D-Fructuronate <=> D-Mannonate. Reaction R02454. No gene is listed for this step.
3) D-Mannonate <=> 2-Dehydro-3-deoxy-D-gluconate. D-Mannonate <=> 2-Dehydro-3-deoxy-D-gluconate + H2O (R05606, EC 4.2.1.8). Catalysed by mannonate dehydratase: uxuA (HF329_21605).
4) 2-Dehydro-3-deoxy-D-gluconate <=> 2-Dehydro-3-deoxy-6-phospho-D-gluconate. Reaction R01541 (HF329_14620, HF329_30575), as in step 4 of reaction sequence 23.
5) 2-Dehydro-3-deoxy-6-phospho-D-gluconate <=> Pyruvate + D-Glyceraldehyde 3-phosphate. Reaction R05605 (HF329_30580), as in step 5 of reaction sequence 23.

Reaction sequence 68:
1) Sedoheptulose 7-phosphate <=> D-glycero-beta-D-manno-Heptose 7-phosphate (R05645, EC 5.3.1.28). Catalysed by D-sedoheptulose 7-phosphate isomerase: HF329_02885.

Name of this pathway: Metabolic pathways - Chitinophaga oryzae
KEGG pathway coy01100
